Reactions with no subsystem in Bordetella pertussis Tohama I (part 4 of 4)
Subsystem of Bordetella_pertussis_Tohama_I_SEED_model (yw595/SEED), a genome-scale metabolic model of Bordetella pertussis Tohama I. It holds 637 reactions and 330 genes.

475. sn-Glycerol ABC transport, EC 3.6.3.20, 7.6.2.j
   H2O [cytosol] + ATP [cytosol] + Glycerol-3-phosphate [extracellular] -> ADP [cytosol] + Phosphate [cytosol] + H+ [cytosol] + Glycerol-3-phosphate [cytosol]
   Genes: (peg.103) or (peg.1127 and peg.1128 and peg.1129 and peg.1130) or (peg.1601) or (peg.2331 and peg.3687)

476. ATP:nicotinamide-nucleotide adenylyltransferase, EC 2.7.7.18
   ATP + Nicotinamide ribonucleotide <-> NAD + PPi  (cytosol)
   Genes: peg.2023

477. (S)-Ureidoglycolate:NADP+ oxidoreductase, EC 1.1.1.154
   NADP + Ureidoglycolate <-> NADPH + H+ + Oxalurate  (cytosol)
   Genes: peg.2222

478. (S)-Ureidoglycolate:NAD+ oxidoreductase, EC 1.1.1.154
   NAD + Ureidoglycolate <-> NADH + H+ + Oxalurate  (cytosol)
   Genes: peg.2222

479. potassium transport out via proton antiport, EC 2.A.37.-.-
   H+ [extracellular] + K+ [cytosol] <-> H+ [cytosol] + K+ [extracellular]
   Genes: peg.499 and peg.500

480. (S)-Hydroxyoctanoyl-CoA:NAD+ oxidoreductase, EC 1.1.1.35
   NAD + (S)-Hydroxyoctanoyl-CoA <-> NADH + H+ + 3-Oxooctanoyl-CoA  (cytosol)
   Genes: (peg.1780) or (peg.3762) or (peg.585)

481. FACOAL150(anteiso), EC 6.2.1.3
   ATP + CoA + H+ + fa4 -> PPi + AMP + fa4coa  (cytosol)
   Genes: (peg.2483) or (peg.283) or (peg.2865) or (peg.3482) or (peg.460) or (peg.544) or (peg.674) or (peg.811) or (peg.958)

482. (S)-3-hydroxyacyl-CoA:NAD+ oxidoreductase, EC 1.1.1.35
   NAD + (3S)-3-Hydroxyadipyl-CoA <-> NADH + H+ + 3-Oxoadipyl-CoA  (cytosol)
   Genes: (peg.1780) or (peg.3762) or (peg.585)

483. 4-Aminobutyraldehyde:NAD+ oxidoreductase, EC 1.2.1.3
   H2O + NADP + 4-Aminobutanal <-> NADPH + 2 H+ + GABA  (cytosol)
   Genes: (peg.1883) or (peg.2015) or (peg.3612)

484. 4-aminobutanal:NAD+ 1-oxidoreductase, EC 1.2.1.3
   H2O + NAD + 4-Aminobutanal <-> NADH + 2 H+ + GABA  (cytosol)
   Genes: (peg.1883) or (peg.2015) or (peg.3612)

485. (S)-3-Hydroxydodecanoyl-CoA:NAD+ oxidoreductase, EC 1.1.1.35
   NAD + (S)-3-Hydroxydodecanoyl-CoA <-> NADH + H+ + 3-Oxododecanoyl-CoA  (cytosol)
   Genes: (peg.1780) or (peg.3762) or (peg.585)

486. Dipeptide transport via ABC system (cgly), EC 3.6.3.23, 3.A.1.5.-
   H2O [cytosol] + ATP [cytosol] + Cys-Gly [extracellular] -> ADP [cytosol] + Phosphate [cytosol] + H+ [cytosol] + Cys-Gly [cytosol]
   Genes: peg.2006 and peg.2007

487. tartrate dehydrogenase, EC 1.1.1.93
   NAD + Tartrate <-> NADH + H+ + Oxaloglycolate  (cytosol)
   Genes: peg.2003

488. meso-Tartaric acid:NAD+ oxidoreductase, EC 1.1.1.93
   NAD + meso-Tartrate <-> NADH + H+ + Oxaloglycolate  (cytosol)
   Genes: peg.2003

489. palmitoyl-lipoteichoic acid synthesis (n=24), linked, N-acetylglucosamine substituted, EC 2.7.8.-
   24 UDP-N-acetylglucosamine + Palmitoyllipoteichoic acid (n=24), linked, unsubstituted <-> 24 UDP + Palmitoyllipoteichoic acid (n=24), linked, N-acetyl-D-glucosamine  (cytosol)
   Genes: peg.2788

490. myristoyl-lipoteichoic acid synthesis (n=24), linked, N-acetylglucosamine substituted, EC 2.7.8.-
   24 UDP-N-acetylglucosamine + Myristoyllipoteichoic acid (n=24), linked, unsubstituted <-> 24 UDP + Myristoyllipoteichoic acid (n=24), linked, N-acetyl-D-glucosamine  (cytosol)
   Genes: peg.2788

491. FACOAL150(ISO), EC 6.2.1.3
   ATP + CoA + H+ + fa3 -> PPi + AMP + fa3coa  (cytosol)
   Genes: (peg.2483) or (peg.283) or (peg.2865) or (peg.3482) or (peg.460) or (peg.544) or (peg.674) or (peg.811) or (peg.958)

492. 4-oxalocrotonate tautomerase, EC 5.3.2.-
   2-Hydroxymuconate <-> 4-Oxalocrotonate  (cytosol)
   Genes: peg.471

493. anteisoheptadecanoyl-lipoteichoic acid synthesis (n=24), linked, N-acetylglucosamine substituted, EC 2.7.8.-
   24 UDP-N-acetylglucosamine + Anteisoheptadecanoyllipoteichoic acid (n=24), linked, unsubstituted <-> 24 UDP + Anteisoheptadecanoyllipoteichoic acid (n=24), linked, N-acetyl-D-glucosamine  (cytosol)
   Genes: peg.2788

494. trans,trans-Farnesyl-diphosphate:isopentenyl-diphosphate, EC 2.5.1.29
   Isopentenyldiphosphate + Farnesyldiphosphate -> PPi + Geranylgeranyl diphosphate  (cytosol)
   Genes: (peg.2472) or (peg.650)

495. Geranylgeranyl-diphosphate:geranylgeranyl-diphosphate, EC 2.5.1.32
   2 Geranylgeranyl diphosphate -> PPi + Prephytoene diphosphate  (cytosol)
   Genes: peg.1070 and peg.1071

496. prephytoene diphosphate:geranylgeranyl-diphosphate, EC 2.5.1.32
   Prephytoene diphosphate -> PPi + Phytoene  (cytosol)
   Genes: peg.1070 and peg.1071

497. prephytoene diphosphate:geranylgeranyl-diphosphate, EC 2.5.1.32
   Prephytoene diphosphate -> PPi + 15-cis-Phytoene  (cytosol)
   Genes: peg.1070 and peg.1071

498. GGTT, EC 2.5.1.81
   Isopentenyldiphosphate + Geranylgeranyl diphosphate -> PPi + pendp  (cytosol)
   Genes: (peg.2472) or (peg.650)

499. PPTT, EC 2.5.1.33
   Isopentenyldiphosphate + pendp -> PPi + all-trans-Hexaprenyl diphosphate  (cytosol)
   Genes: (peg.2472) or (peg.650)

500. trans-hexaprenyltranstransferase, EC 2.5.1.30
   Isopentenyldiphosphate + all-trans-Hexaprenyl diphosphate -> PPi + all-trans-Heptaprenyl diphosphate  (cytosol)
   Genes: (peg.2472) or (peg.650)

501. rxn12008, EC 2.5.1.-
   Isopentenyldiphosphate + all-trans-Heptaprenyl diphosphate -> PPi + Farnesylfarnesylgeraniol  (cytosol)
   Genes: (peg.2472) or (peg.650)

502. adenylate kinase (Inorganic triphosphate), EC 2.7.4.3
   AMP + H+ + Triphosphate <-> ADP + PPi  (cytosol)
   Genes: peg.2446

503. Carbonic acid hydro-lyase, EC 4.2.1.1
   H+ + H2CO3 <-> H2O + CO2  (cytosol)
   Genes: peg.3021

504. 5'-nucleotidase (dUMP), EC 3.1.3.5
   H2O + dUMP -> Phosphate + H+ + Deoxyuridine  (cytosol)
   Genes: peg.1511

505. Dipeptide transport via ABC system (ala-glu), EC 3.A.1.5.-
   H2O [cytosol] + ATP [cytosol] + ala-L-glu-L [extracellular] -> ADP [cytosol] + Phosphate [cytosol] + H+ [cytosol] + ala-L-glu-L [cytosol]
   Genes: peg.2006 and peg.2007

506. Dipeptide transport via ABC system (gly-gln), EC 3.6.3.23, 3.A.1.5.-
   H2O [cytosol] + ATP [cytosol] + Gly-Gln [extracellular] -> ADP [cytosol] + Phosphate [cytosol] + H+ [cytosol] + Gly-Gln [cytosol]
   Genes: peg.2006 and peg.2007

507. L-Methionine ABC transport, EC 3.6.3.22
   H2O [cytosol] + ATP [cytosol] + L-Methionine [extracellular] -> ADP [cytosol] + Phosphate [cytosol] + L-Methionine [cytosol] + H+ [cytosol]
   Genes: peg.3030 and peg.2488 and peg.335 and peg.1137 and peg.2489

508. isotetradecanoyl-lipoteichoic acid synthesis (n=24), linked, N-acetylglucosamine substituted, EC 2.7.8.-
   24 UDP-N-acetylglucosamine + Isotetradecanoyllipoteichoic acid (n=24), linked, unsubstituted <-> 24 UDP + Isotetradecanoyllipoteichoic acid (n=24), linked, N-acetyl-D-glucosamine  (cytosol)
   Genes: peg.2788

509. Dipeptide transport via ABC system (gly-asn), EC 3.A.1.5.-
   H2O [cytosol] + ATP [cytosol] + gly-asn-L [extracellular] -> ADP [cytosol] + Phosphate [cytosol] + H+ [cytosol] + gly-asn-L [cytosol]
   Genes: peg.2006 and peg.2007

510. (S)-Hydroxydecanoyl-CoA:NAD+ oxidoreductase, EC 1.1.1.35
   NAD + (S)-Hydroxydecanoyl-CoA <-> NADH + H+ + 3-Oxodecanoyl-CoA  (cytosol)
   Genes: (peg.1780) or (peg.3762) or (peg.585)

511. FACOAL170(anteiso), EC 6.2.1.3
   ATP + CoA + H+ + fa12 -> PPi + AMP + fa12coa  (cytosol)
   Genes: (peg.2483) or (peg.283) or (peg.2865) or (peg.3482) or (peg.460) or (peg.544) or (peg.674) or (peg.811) or (peg.958)

512. cadmium transport out via ABC system, EC 3.6.3.3, 3.6.3.46, 3.A.3.-.-
   H2O [cytosol] + ATP [cytosol] + Cd2+ [cytosol] -> ADP [cytosol] + Phosphate [cytosol] + H+ [cytosol] + Cd2+ [extracellular]
   Genes: (peg.2403) or (peg.2521)

513. GTP 7,8-8,9-dihydrolase, EC 3.5.4.16
   H2O + GTP -> Formate + H+ + 7,8-Dihydroneopterin 3'-triphosphate  (cytosol)
   Genes: peg.2470

514. formate dehydrogenase (quinone-8: 2 protons), EC 1.2.2.1
   Formate [cytosol] + 3 H+ [cytosol] + Ubiquinone-8 [cytosol] -> CO2 [cytosol] + 2 H+ [extracellular] + Ubiquinol-8 [cytosol]
   Genes: peg.1291

515. 2-Amino-4-hydroxy-6-(erythro-1,2,3-trihydroxypropyl), EC 3.1.3.1
   3 H2O + 7,8-Dihydroneopterin 3'-triphosphate -> 3 Phosphate + 3 H+ + Dihydroneopterin  (cytosol)
   Genes: GAPFILLING

516. dihydoorotic acid dehydrogenase (quinone8), EC 1.3.3.1, 1.3.5.2
   S-Dihydroorotate + Ubiquinone-8 -> Orotate + Ubiquinol-8  (cytosol)
   Genes: peg.3038

517. L-methionine S-oxide transport via ABC system
   H2O [cytosol] + ATP [cytosol] + L-Methionine S-oxide [extracellular] -> ADP [cytosol] + Phosphate [cytosol] + H+ [cytosol] + L-Methionine S-oxide [cytosol]
   Genes: peg.3030

518. succinate dehyrdogenase
   FADH2 + Ubiquinone-8 -> FAD + Ubiquinol-8  (cytosol)
   Genes: peg.2070 and peg.2071 and peg.2072 and peg.2073

519. (S)-Hydroxyhexanoyl-CoA hydro-lyase, EC 4.2.1.17
   (S)-Hydroxyhexanoyl-CoA <-> H2O + (2E)-Hexenoyl-CoA  (cytosol)
   Genes: (peg.1570) or (peg.1591) or (peg.1828) or (peg.2251) or (peg.24) or (peg.263) or (peg.2826) or (peg.2892) or (peg.2916) or (peg.3414) or (peg.3461) or (peg.3499) or (peg.360) or (peg.546) or (peg.552) or (peg.585)

520. acyl-CoA dehydrogenase (hexanoyl-CoA), EC 1.3.99.3
   NADH + H+ + (2E)-Hexenoyl-CoA -> NAD + Hexanoyl-CoA  (cytosol)
   Genes: (peg.2919) or (peg.3484) or (peg.3485) or (peg.3764) or (peg.568)

521. NADPH:NAD+ oxidoreductase (B-specific), EC 1.6.1.2
   NAD + NADPH <-> NADH + NADP  (cytosol)
   Genes: peg.2554 and peg.3720

522. Propanoate:CoA ligase (ADP-forming), EC 6.2.1.13
   ATP + CoA + Propionate <-> ADP + Phosphate + Propionyl-CoA  (cytosol)
   Genes: (peg.2084 and peg.3671) or (peg.2114 and peg.3671)

523. Dipeptide transport via ABC system (gly-asp), EC 3.6.3.23
   H2O [cytosol] + ATP [cytosol] + gly-asp-L [extracellular] -> ADP [cytosol] + Phosphate [cytosol] + H+ [cytosol] + gly-asp-L [cytosol]
   Genes: peg.2006 and peg.2007

524. Mercury (Hg+2) ABC transporter
   H2O [cytosol] + ATP [cytosol] + Hg2+ [cytosol] -> ADP [cytosol] + Phosphate [cytosol] + H+ [cytosol] + Hg2+ [extracellular]
   Genes: (peg.2403) or (peg.2521)

525. isoheptadecanoyl-lipoteichoic acid synthesis (n=24), linked, N-acetylglucosamine substituted, EC 2.7.8.-
   24 UDP-N-acetylglucosamine + Isoheptadecanoyllipoteichoic acid (n=24), linked, unsubstituted <-> 24 UDP + Isoheptadecanoyllipoteichoic acid (n=24), linked, N-acetyl-D-glucosamine  (cytosol)
   Genes: peg.2788

526. ATP:GTP 3'-pyrophosphotransferase, EC 2.7.6.5
   ATP + GTP <-> AMP + Guanosine 5'-triphosphate,3'-diphosphate  (cytosol)
   Genes: (peg.1387) or (peg.3170)

527. NADPH:protein-disulfide oxidoreductase, EC 1.8.1.8
   NADP + Protein dithiol <-> NADPH + H+ + Protein disulfide  (cytosol)
   Genes: peg.3224

528. Undecaprenyl-diphospho-N-acetylmuramoyl-(N-acetylglucosamine)-, EC 6.3.1.2
   ATP + NH3 + Undecaprenyl-diphospho-N-acetylmuramoyl-(N-acetylglucosamine)-L-alanyl-D-glutamyl-L-lysyl-D-alanyl-D-alanine -> ADP + Phosphate + H+ + Undecaprenyl-diphospho-N-acetylmuramoyl-(N-acetylglucosamine)-L-alanyl-D-glutaminyl-L-lysyl-D-alanyl-D-alanine  (cytosol)
   Genes: peg.1407

529. Dipeptide transport via ABC system (ala-gly), EC 3.6.3.23, 3.A.1.5.-
   H2O [cytosol] + ATP [cytosol] + L-alanylglycine [extracellular] -> ADP [cytosol] + Phosphate [cytosol] + H+ [cytosol] + L-alanylglycine [cytosol]
   Genes: peg.2006 and peg.2007

530. (S)-Hydroxydecanoyl-CoA hydro-lyase, EC 4.2.1.17
   (S)-Hydroxydecanoyl-CoA <-> H2O + (2E)-Decenoyl-CoA  (cytosol)
   Genes: (peg.1570) or (peg.1591) or (peg.1828) or (peg.2251) or (peg.24) or (peg.263) or (peg.2826) or (peg.2892) or (peg.2916) or (peg.3414) or (peg.3461) or (peg.3499) or (peg.360) or (peg.546) or (peg.552) or (peg.585)

531. acyl-CoA dehydrogenase (decanoyl-CoA), EC 1.3.99.3
   NADH + H+ + (2E)-Decenoyl-CoA -> NAD + Decanoyl-CoA  (cytosol)
   Genes: (peg.2919) or (peg.3484) or (peg.3485) or (peg.3764) or (peg.568)

532. O-Phospho-4-hydroxy-L-threonine phospho-lyase (adding water), EC 4.2.3.1
   H2O + 4-(Phosphonooxy)-threonine -> Phosphate + H+ + 4-Hydroxy-L-threonine  (cytosol)
   Genes: (peg.2456) or (peg.3672)

533. Guanosine-3',5'-bis(diphosphate) 3'-pyrophosphohydrolase, EC 3.1.7.2
   H2O + Guanosine 3',5'-bis(diphosphate) -> PPi + GDP  (cytosol)
   Genes: peg.1387

534. isoheptadecanoyl-lipoteichoic acid synthesis (n=24), unlinked, D-alanine substituted
   24 ATP + 24 D-Alanine + Isoheptadecanoyllipoteichoic acid (n=24), linked, unsubstituted -> 24 PPi + 24 AMP + Isoheptadecanoyllipoteichoic acid (n=24), linked, D-alanine substituted  (cytosol)
   Genes: peg.2639

535. Cob(1)alamin transport via ABC system, EC 3.6.3.33
   H2O [cytosol] + ATP [cytosol] + Cbl [extracellular] -> ADP [cytosol] + Phosphate [cytosol] + H+ [cytosol] + Cbl [cytosol]
   Genes: (peg.2577) or (peg.3177 and peg.3178)

536. cytochrome oxidase bo3 (ubiquinol-8: 2.5 protons)
   0.5 O2 [cytosol] + 2.5 H+ [cytosol] + Ubiquinol-8 [cytosol] -> H2O [cytosol] + 2.5 H+ [extracellular] + Ubiquinone-8 [cytosol]
   Genes: (peg.2073) or (peg.222 and peg.223 and peg.225 and peg.226) or (peg.235 and peg.236) or (peg.2409 and peg.2410 and peg.2411) or (peg.2585 and peg.2586 and peg.2587 and peg.2588) or (peg.2845 and peg.2846)

537. cytochrome-c oxidase (H+/e- = 2), EC 1.9.3.1
   0.5 O2 [cytosol] + 6 H+ [cytosol] + 2 Cytochrome c2+ [cytosol] <-> H2O [cytosol] + 4 H+ [extracellular] + 2 Cytochrome c3+ [cytosol]
   Genes: peg.3313 and peg.3316 and peg.3317

538. Thiosulfate-ABC transport, EC 3.6.3.25, 7.3.2.d
   H2O [cytosol] + ATP [cytosol] + H2S2O3 [extracellular] -> ADP [cytosol] + Phosphate [cytosol] + H+ [cytosol] + H2S2O3 [cytosol]
   Genes: (peg.845) or (peg.846)

539. Dipeptide transport via ABC system (gly-met), EC 3.6.3.23, 3.A.1.5.-
   H2O [cytosol] + ATP [cytosol] + Gly-Met [extracellular] -> ADP [cytosol] + Phosphate [cytosol] + H+ [cytosol] + Gly-Met [cytosol]
   Genes: peg.2006 and peg.2007

540. (S)-Hydroxyhexanoyl-CoA:NAD+ oxidoreductase, EC 1.1.1.35
   NAD + (S)-Hydroxyhexanoyl-CoA <-> NADH + H+ + 3-Oxohexanoyl-CoA  (cytosol)
   Genes: (peg.1780) or (peg.3762) or (peg.585)

541. Dipeptide transport via ABC system (ala-his), EC 3.6.3.23, 3.A.1.5.-
   H2O [cytosol] + ATP [cytosol] + Ala-His [extracellular] -> ADP [cytosol] + Phosphate [cytosol] + H+ [cytosol] + Ala-His [cytosol]
   Genes: peg.2006 and peg.2007

542. myristoyl-lipoteichoic acid synthesis (n=24), unlinked, D-alanine substituted
   24 ATP + 24 D-Alanine + Myristoyllipoteichoic acid (n=24), linked, unsubstituted -> 24 PPi + 24 AMP + 2 H+ + Myristoyllipoteichoic acid (n=24), linked, D-alanine substituted  (cytosol)
   Genes: peg.2639

543. anteisopentadecanoyl-lipoteichoic acid synthesis (n=24), linked, N-acetylglucosamine substituted, EC 2.7.8.-
   24 UDP-N-acetylglucosamine + Anteisopentadecanoyllipoteichoic acid (n=24), linked, unsubstituted <-> 24 UDP + Anteisopentadecanoyllipoteichoic acid (n=24), linked, N-acetyl-D-glucosamine  (cytosol)
   Genes: peg.2788

544. (S)-3-Hydroxyhexadecanoyl-CoA hydro-lyase, EC 4.2.1.17
   (S)-3-Hydroxyhexadecanoyl-CoA <-> H2O + (2E)-Hexadecenoyl-CoA  (cytosol)
   Genes: (peg.1570) or (peg.1591) or (peg.1828) or (peg.2251) or (peg.24) or (peg.263) or (peg.2826) or (peg.2892) or (peg.2916) or (peg.3414) or (peg.3461) or (peg.3499) or (peg.360) or (peg.546) or (peg.552) or (peg.585)

545. acyl-CoA dehydrogenase (hexadecanoyl-CoA), EC 1.3.99.3
   NADH + H+ + (2E)-Hexadecenoyl-CoA -> NAD + Palmitoyl-CoA  (cytosol)
   Genes: (peg.2919) or (peg.3484) or (peg.3485) or (peg.3764) or (peg.568)

546. Gly-Leu ABC transporters, EC 3.A.1.5.-
   H2O [cytosol] + ATP [cytosol] + Gly-Leu [extracellular] -> ADP [cytosol] + Phosphate [cytosol] + Gly-Leu [cytosol]
   Genes: peg.2006 and peg.2007

547. L-Aspartate-ABC transport, EC 3.6.3.21
   H2O [cytosol] + ATP [cytosol] + L-Aspartate [extracellular] -> ADP [cytosol] + Phosphate [cytosol] + L-Aspartate [cytosol] + H+ [cytosol]
   Genes: peg.662 and peg.663 and peg.664

548. salicylate,NADH:oxygen oxidoreductase, EC 1.14.13.1
   NADH + O2 + 2 H+ + 3-Methylsalicylate -> H2O + NAD + CO2 + 3-Methylcatechol  (cytosol)
   Genes: peg.1713

549. Butanoyl-CoA:oxygen 2-oxidoreductase, EC 1.3.3.6
   FAD + Butyryl-CoA <-> Crotonyl-CoA + FADH2  (cytosol)
   Genes: peg.3485

550. Lead (Pb+2) ABC transporter
   H2O [cytosol] + ATP [cytosol] + Pb [cytosol] -> ADP [cytosol] + Phosphate [cytosol] + H+ [cytosol] + Pb [extracellular]
   Genes: (peg.2403) or (peg.2521)

551. salicylate,NADH:oxygen oxidoreductase (1-hydroxylating,, EC 1.14.13.1
   NADH + O2 + 2 H+ + SALC -> H2O + NAD + CO2 + Catechol  (cytosol)
   Genes: peg.1713

552. Dipeptide transport via ABC system (ala-asp), EC 3.6.3.23, 3.A.1.5.-
   H2O [cytosol] + ATP [cytosol] + ala-L-asp-L [extracellular] -> ADP [cytosol] + Phosphate [cytosol] + H+ [cytosol] + ala-L-asp-L [cytosol]
   Genes: peg.2006 and peg.2007

553. isohexadecanoyl-lipoteichoic acid synthesis (n=24), linked, N-acetylglucosamine substituted, EC 2.7.8.-
   24 UDP-N-acetylglucosamine + Isohexadecanoyllipoteichoic acid (n=24), linked, unsubstituted <-> 24 UDP + Isohexadecanoyllipoteichoic acid (n=24), linked, N-acetyl-D-glucosamine  (cytosol)
   Genes: peg.2788

554. Glucose dehydrogenase (ubiquinone-8 as acceptor)
   H2O [extracellular] + D-Glucose [extracellular] + Ubiquinone-8 [cytosol] -> H+ [extracellular] + GLCN [extracellular] + Ubiquinol-8 [cytosol]
   Genes: peg.3554

555. stearoyl-lipoteichoic acid synthesis (n=24), linked, N-acetylglucosamine substituted, EC 2.7.8.-
   24 UDP-N-acetylglucosamine + Stearoyllipoteichoic acid (n=24), linked, unsubstituted <-> 24 UDP + Stearoyllipoteichoic acid (n=24), linked, N-acetyl-D-glucosamine  (cytosol)
   Genes: peg.2788

556. FACOAL160(ISO), EC 6.2.1.3
   ATP + CoA + H+ + fa6 -> PPi + AMP + fa6coa  (cytosol)
   Genes: (peg.2483) or (peg.283) or (peg.2865) or (peg.3482) or (peg.460) or (peg.544) or (peg.674) or (peg.811) or (peg.958)

557. D-alanine-poly(phosphoribitol) ligase, EC 6.1.1.13
   45 ATP + 45 D-Alanine + Prenol-45n teichoic acid -> 45 PPi + 45 AMP + Prenol-45n teichoic acid-alanine substituted  (cytosol)
   Genes: peg.2636 and peg.2637 and peg.2639

558. Gly-Phe ABC transporters, EC 3.A.1.5.-
   H2O [cytosol] + ATP [cytosol] + Gly-Phe [extracellular] -> ADP [cytosol] + Phosphate [cytosol] + Gly-Phe [cytosol]
   Genes: peg.2006 and peg.2007

559. isotetradecanoyl-lipoteichoic acid synthesis (n=24), unlinked, D-alanine substituted
   24 ATP + 24 D-Alanine + Isotetradecanoyllipoteichoic acid (n=24), linked, unsubstituted -> 24 PPi + 24 AMP + Isotetradecanoyllipoteichoic acid (n=24), linked, D-alanine substituted  (cytosol)
   Genes: peg.2639

560. Urea transport via facilitate diffusion
   Urea [extracellular] <-> Urea [cytosol]
   Genes: peg.1328

561. P1,P4-Bis(5'-nucleosyl)-tetraphosphate nucleotidebisphosphohydrolase, EC 3.6.1.41
   H2O + AppppA -> 2 ADP  (cytosol)
   Genes: peg.278

562. (S)-3-Hydroxydodecanoyl-CoA hydro-lyase, EC 4.2.1.17
   (S)-3-Hydroxydodecanoyl-CoA <-> H2O + (2E)-Dodecenoyl-CoA  (cytosol)
   Genes: (peg.1570) or (peg.1591) or (peg.1828) or (peg.2251) or (peg.24) or (peg.263) or (peg.2826) or (peg.2892) or (peg.2916) or (peg.3414) or (peg.3461) or (peg.3499) or (peg.360) or (peg.546) or (peg.552) or (peg.585)

563. acyl-CoA dehydrogenase (dodecanoyl-CoA), EC 1.3.99.3
   NADH + H+ + (2E)-Dodecenoyl-CoA -> NAD + Lauroyl-CoA  (cytosol)
   Genes: (peg.2919) or (peg.3484) or (peg.3485) or (peg.3764) or (peg.568)

564. Putrescine-ABC transport, EC 3.6.3.31
   H2O [cytosol] + ATP [cytosol] + Putrescine [extracellular] -> ADP [cytosol] + Phosphate [cytosol] + H+ [cytosol] + Putrescine [cytosol]
   Genes: peg.2057 and peg.2058 and peg.2059 and peg.2060

565. 2-Phosphonoacetaldehyde phosphonohydrolase, EC 3.11.1.1
   H2O + Phosphonoacetaldehyde -> Phosphate + Acetaldehyde  (cytosol)
   Genes: peg.1990

566. Cobalamin uptake in via ABC transport, EC 3.6.3.33
   H2O [cytosol] + ATP [cytosol] + Vitamin B12r [extracellular] -> ADP [cytosol] + Phosphate [cytosol] + H+ [cytosol] + Vitamin B12r [cytosol]
   Genes: peg.3178

567. (S)-Hydroxyoctanoyl-CoA hydro-lyase, EC 4.2.1.17
   (S)-Hydroxyoctanoyl-CoA <-> H2O + (2E)-Octenoyl-CoA  (cytosol)
   Genes: (peg.1570) or (peg.1591) or (peg.1828) or (peg.2251) or (peg.24) or (peg.263) or (peg.2826) or (peg.2892) or (peg.2916) or (peg.3414) or (peg.3461) or (peg.3499) or (peg.360) or (peg.546) or (peg.552) or (peg.585)

568. acyl-CoA dehydrogenase (octanoyl-CoA), EC 1.3.99.3
   NADH + H+ + (2E)-Octenoyl-CoA -> NAD + Octanoyl-CoA  (cytosol)
   Genes: (peg.2919) or (peg.3484) or (peg.3485) or (peg.3764) or (peg.568)

569. (S)-Dihydroorotate:oxygen oxidoreductase, EC 1.3.3.1
   O2 + S-Dihydroorotate -> H2O2 + Orotate  (cytosol)
   Genes: peg.3038

570. (S)-3-Hydroxytetradecanoyl-CoA:NAD+ oxidoreductase, EC 1.1.1.35
   NAD + (S)-3-Hydroxytetradecanoyl-CoA <-> NADH + H+ + 3-Oxotetradecanoyl-CoA  (cytosol)
   Genes: (peg.1780) or (peg.3762) or (peg.585)

571. Dipeptide transport via ABC system (ala-thr), EC 3.A.1.5.-
   H2O [cytosol] + ATP [cytosol] + ala-L-Thr-L [extracellular] -> ADP [cytosol] + Phosphate [cytosol] + H+ [cytosol] + ala-L-Thr-L [cytosol]
   Genes: peg.2006 and peg.2007

572. tricarballylate dehydrogenase
   Ubiquinone-8 + tricarballylate <-> cis-Aconitate + Ubiquinol-8  (cytosol)
   Genes: peg.801 and peg.802

573. D-Methionine-ABC transport, EC 7.4.2.j
   H2O [cytosol] + ATP [cytosol] + D-Methionine [extracellular] -> ADP [cytosol] + Phosphate [cytosol] + H+ [cytosol] + D-Methionine [cytosol]
   Genes: peg.3030 and peg.2488 and peg.335 and peg.1137 and peg.2489

574. anteisopentadecanoyl-lipoteichoic acid synthesis (n=24), unlinked, D-alanine substituted
   24 ATP + H+ + 24 D-Alanine + Anteisopentadecanoyllipoteichoic acid (n=24), linked, unsubstituted -> 24 PPi + 24 AMP + Anteisopentadecanoyllipoteichoic acid (n=24), linked, D-alanine substituted  (cytosol)
   Genes: peg.2639

575. Dipeptide transport via ABC system (gly-pro-L), EC 3.A.1.5.-
   H2O [cytosol] + ATP [cytosol] + gly-pro-L [extracellular] -> ADP [cytosol] + Phosphate [cytosol] + H+ [cytosol] + gly-pro-L [cytosol]
   Genes: peg.2006 and peg.2007

576. aminopeptidase
   H2O + gly-pro-L -> Glycine + H+ + L-Proline  (cytosol)
   Genes: (peg.1238) or (peg.2104) or (peg.2124) or (peg.758)

577. ITP:cytidine 5'-phosphotransferase, EC 2.7.1.48
   ITP + Cytidine <-> CMP + IDP  (cytosol)
   Genes: peg.829

578. L-Glutamate-ABC transport, EC 3.6.3.21
   H2O [cytosol] + ATP [cytosol] + L-Glutamate [extracellular] -> ADP [cytosol] + Phosphate [cytosol] + L-Glutamate [cytosol] + H+ [cytosol]
   Genes: peg.662 and peg.663 and peg.664

579. hydrogenase (ubiquinone-8: 2 protons), EC 1.18.99.1
   2 H+ [cytosol] + H2 [cytosol] + Ubiquinone-8 [cytosol] -> 2 H+ [extracellular] + Ubiquinol-8 [cytosol]
   Genes: (peg.222) or (peg.2846)

580. Pyrophosphate phosphohydrolase, EC 3.6.1.1
   H2O + PPi -> 2 Phosphate + 2 H+  (cytosol)
   Genes: peg.2234

581. isopentadecanoyl-lipoteichoic acid synthesis (n=24), linked, N-acetylglucosamine substituted, EC 2.7.8.-
   24 UDP-N-acetylglucosamine + Isopentadecanoyllipoteichoic acid (n=24), linked, unsubstituted <-> 24 UDP + Isopentadecanoyllipoteichoic acid (n=24), linked, N-acetyl-D-glucosamine  (cytosol)
   Genes: peg.2788

582. PIt6, EC 2.A.20.-.-
   Phosphate [cytosol] + H+ [cytosol] -> Phosphate [extracellular] + H+ [extracellular]
   Genes: peg.883

583. Taurine-ABC transport, EC 3.6.3.36, 3.A.1.17.-
   H2O [cytosol] + ATP [cytosol] + Taurine [extracellular] -> ADP [cytosol] + Phosphate [cytosol] + H+ [cytosol] + Taurine [cytosol]
   Genes: peg.3418 and peg.3419

584. Taurine, 2-oxoglutarate:O2 oxidoreductase (sulfite-forming), EC 1.14.11.17
   O2 + 2-Oxoglutarate + Taurine -> CO2 + Succinate + Sulfite + Aminoacetaldehyde  (cytosol)
   Genes: peg.3421

585. salicylate,NADH:oxygen oxidoreductase, EC 1.14.13.1
   NADH + O2 + 2 H+ + m-Cresotic acid -> H2O + NAD + CO2 + 4-Methylcatechol  (cytosol)
   Genes: peg.1713

586. L-Arabitol:NADP+ 1-oxidoreductase, EC 1.1.1.21
   NADP + L-Lyxitol <-> NADPH + H+ + L-Arabinose  (cytosol)
   Genes: peg.785

587. Dipeptide transport via ABC system (ala-gln), EC 3.6.3.23, 3.A.1.5.-
   H2O [cytosol] + ATP [cytosol] + Ala-Gln [extracellular] -> ADP [cytosol] + Phosphate [cytosol] + H+ [cytosol] + Ala-Gln [cytosol]
   Genes: peg.2006 and peg.2007

588. D-AlanineD-Alanine ligase (ADP-forming), EC 6.3.2.4
   ATP + 2 D-Alanine -> ADP + Phosphate + H+ + Ala-Ala  (cytosol)
   Genes: peg.2669

589. UDP-N-acetylmuramoyl-L-alanyl-D-glutamyl-meso-2,6-, EC 6.3.2.15
   ATP + Ala-Ala + UDP-N-acetylmuramoyl-L-alanyl-D-gamma-glutamyl-meso-2-6-diaminopimelate -> ADP + Phosphate + H+ + UDP-N-acetylmuramoyl-L-alanyl-D-glutamyl-6-carboxy-L-lysyl-D-alanyl- D-alanine  (cytosol)
   Genes: peg.2675

590. L-Isoleucine-ABC transport, EC 3.6.3.22
   H2O [cytosol] + ATP [cytosol] + L-Isoleucine [extracellular] -> ADP [cytosol] + Phosphate [cytosol] + H+ [cytosol] + L-Isoleucine [cytosol]
   Genes: (peg.1119 and peg.1120 and peg.1121 and peg.1122 and peg.1123) or (peg.1131) or (peg.1451) or (peg.1825) or (peg.2420 and peg.2421 and peg.2422 and peg.2423) or (peg.2824) or (peg.540 and peg.541) or (peg.954 and peg.955)

591. ATP phosphohydrolase (protein-secreting), EC 3.6.1.3
   H2O + ATP -> ADP + Phosphate + H+  (cytosol)
   Genes: none (spontaneous)

592. 2-Oxo-4-methyl-3-carboxypentanoate decarboxylation
   H+ + 2-isopropyl-3-oxosuccinate -> CO2 + 4MOP  (cytosol)
   Genes: none (spontaneous)

593. rxn04132
   H2O + 5-Hydroxyisourate -> CO2 + (R)-Allantoin  (cytosol)
   Genes: none (spontaneous)

594. rxn04133
   H2O + 5-Hydroxyisourate -> CO2 + Allantoin  (cytosol)
   Genes: none (spontaneous)

595. H2Ot5
   H2O [cytosol] -> H2O [extracellular]
   Genes: none (spontaneous)

596. CO2 transport via diffusion
   CO2 [extracellular] <-> CO2 [cytosol]
   Genes: none (spontaneous)

597. O2 transport via diffusion
   O2 [extracellular] <-> O2 [cytosol]
   Genes: none (spontaneous)

598. L-glutamate 5-semialdehyde dehydratase (spontaneous)
   L-Glutamate5-semialdehyde -> H2O + H+ + 1-Pyrroline-5-carboxylate  (cytosol)
   Genes: none (spontaneous)

599. rxn05116
   H+ + 2-Amino-3-oxo-4-phosphonooxybutyrate -> CO2 + 3-Amino-2-oxopropyl phosphate  (cytosol)
   Genes: none (spontaneous)

600. rxn03012, EC 3.5.99.-
   L-2-Amino-6-oxopimelate -> H2O + H+ + tetrahydrodipicolinate  (cytosol)
   Genes: none (spontaneous)

601. carbamate hydro-lyase, EC 4.2.1.104
   2 H+ + Carbamate <-> CO2 + NH3  (cytosol)
   Genes: none (spontaneous)

602. L-2-amino-3-oxobutanoate decarboxylation (spontaneous)
   H+ + L-2-Amino-acetoacetate -> CO2 + Aminoacetone  (cytosol)
   Genes: none (spontaneous)

603. rxn04457
   H+ + 5-Hydroxy-2-oxo-4-ureido-2,5-dihydro-1H-imidazole-5-carboxylate -> CO2 + (R)-Allantoin  (cytosol)
   Genes: none (spontaneous)

604. rxn04456, EC 4.1.1.-
   H+ + 5-Hydroxy-2-oxo-4-ureido-2,5-dihydro-1H-imidazole-5-carboxylate -> CO2 + Allantoin  (cytosol)
   Genes: none (spontaneous)

605. 2-Aminoadipate 6-semialdehyde, EC 1.4.1.18
   2-Aminoadipate 6-semialdehyde -> H2O + H+ + delta1-Piperideine-6-L-carboxylate  (cytosol)
   Genes: none (spontaneous)

606. 6-Amino-2-oxohexanoate cyclation
   2-Oxo-6-aminocaproate -> H2O + H+ + delta1-Piperideine-2-carboxylate  (cytosol)
   Genes: none (spontaneous)

607. chlorideion transport out via diffusion
   Cl- [extracellular] <-> Cl- [cytosol]
   Genes: UNIVERSAL

608. magnesium transport via ABC system, EC 3.6.3.2, 7.2.2.m
   H2O [cytosol] + ATP [cytosol] + Mg_Mg [extracellular] -> ADP [cytosol] + Phosphate [cytosol] + H+ [cytosol] + Mg_Mg [cytosol]
   Genes: UNIVERSAL

609. Fe3+-ABC transport, EC 3.6.3.30, 7.2.2.e
   H2O [cytosol] + ATP [cytosol] + fe3 [extracellular] -> ADP [cytosol] + Phosphate [cytosol] + H+ [cytosol] + fe3 [cytosol]
   Genes: UNIVERSAL

610. Fe(II):oxygen oxidoreductase, EC 1.16.3.1
   O2 + 4 H+ + 4 Fe2+ <-> 2 H2O + 4 fe3  (cytosol)
   Genes: peg.1424

611. iron (II) transport via ABC system
   H2O [cytosol] + ATP [cytosol] + Fe2+ [extracellular] -> ADP [cytosol] + Phosphate [cytosol] + H+ [cytosol] + Fe2+ [cytosol]
   Genes: UNIVERSAL

612. D-glycero-D-manno-heptose 1,7-bisphosphate phosphatase, EC 3.1.-.-
   H2O + D-Glycero-D-manno-heptose1-7-bisphosphate -> Phosphate + H+ + D-Glycero-D-manno-heptose1-phosphate  (cytosol)
   Genes: INITIALGAPFILLING

613. Endotoxin Synthesis (myristoyl transferase), EC 2.3.1.-
   Lauroyl-KDO2-lipid IV(A) + Myristoyl-ACP -> kdo2-lipid a + ACP  (cytosol)
   Genes: INITIALGAPFILLING

614. heptosyltransferase I (LPS core synthesis), EC 2.4.1.-
   kdo2-lipid a + ADP-L-glycero-D-manno-heptose <-> ADP + heptosyl-kdo2-lipidA  (cytosol)
   Genes: peg.76

615. heptosyltransferase II (LPS core synthesis), EC 2.4.1.-
   ADP-L-glycero-D-manno-heptose + heptosyl-kdo2-lipidA <-> ADP + heptosyl-heptosyl-kdo2-lipidA  (cytosol)
   Genes: peg.2034

616. LPS heptose kinase I (LPS core synthesis), EC 2.7.-.-
   ATP + heptosyl-heptosyl-kdo2-lipidA <-> ADP + phospho-heptosyl-heptosyl-kdo2-lipidA  (cytosol)
   Genes: INITIALGAPFILLING

617. heptosyltransferase III (LPS core synthesis), EC 2.4.1.-
   ADP-L-glycero-D-manno-heptose + phospho-heptosyl-heptosyl-kdo2-lipidA <-> ADP + heptosyl-phospho-heptosyl-heptosyl-kdo2-lipidA  (cytosol)
   Genes: INITIALGAPFILLING

618. LPS heptose kinase II (LPS core synthesis)
   ATP + heptosyl-phospho-heptosyl-heptosyl-kdo2-lipidA <-> ADP + phospho-heptosyl-phospho-heptosyl-heptosyl-kdo2-lipidA  (cytosol)
   Genes: INITIALGAPFILLING

619. 3-deoxy-D-manno-octulosonic acid transferase III (LPS core biosynthesis)
   CMP-KDO + phospho-heptosyl-phospho-heptosyl-heptosyl-kdo2-lipidA <-> CMP + kdo-phospho-heptosyl-phospho-heptosyl-heptosyl-kdo2-lipidA  (cytosol)
   Genes: INITIALGAPFILLING

620. glycolaldehyde:NAD+ oxidoreductase, EC 1.2.1.21
   H2O + NAD + Glycolaldehyde <-> NADH + 2 H+ + Glycolate  (cytosol)
   Genes: GAPFILLING

621. (S)-2-Hydroxy-acid:oxygen 2-oxidoreductase, EC 1.1.3.15
   O2 + Glycolate -> H2O2 + Glyoxalate  (cytosol)
   Genes: peg.2560

622. Protoporphyrinogen-IX:oxygen oxidoreductase, EC 1.3.3.4
   3 O2 + 2 ProtoporphyrinogenIX <-> 6 H2O + 2 Protoporphyrin  (cytosol)
   Genes: GAPFILLING

623. pyrimidine phosphatase, EC 3.1.3.-
   H2O + 5-Amino-6--5-phosphoribitylaminouracil -> Phosphate + H+ + 4--1-D-Ribitylamino-5-aminouracil  (cytosol)
   Genes: GAPFILLING

624. Manganese-ABC transport, EC 3.6.3.35, 3.A.1.15.-, 7.2.2.c
   H2O [cytosol] + ATP [cytosol] + Mn2+ [extracellular] -> ADP [cytosol] + Phosphate [cytosol] + Mn2+ [cytosol] + H+ [cytosol]
   Genes: GAPFILLING

625. Cobalt-ABC transport
   H2O [cytosol] + ATP [cytosol] + Co2+ [extracellular] -> ADP [cytosol] + Phosphate [cytosol] + H+ [cytosol] + Co2+ [cytosol]
   Genes: GAPFILLING

626. Thiamine transport in via proton symport
   H+ [extracellular] + Thiamin [extracellular] -> H+ [cytosol] + Thiamin [cytosol]
   Genes: GAPFILLING

627. ATP:thiamine phosphotransferase, EC 2.7.1.89
   ATP + Thiamin <-> ADP + Thiamine phosphate  (cytosol)
   Genes: GAPFILLING

628. calcium transport via ABC system, EC 3.6.3.-
   H2O [cytosol] + ATP [cytosol] + Ca2+ [extracellular] -> ADP [cytosol] + Phosphate [cytosol] + Ca2+ [cytosol] + H+ [cytosol]
   Genes: GAPFILLING

629. Amylomaltase (maltotriose), EC 2.4.1.25, 2.4.1.8, 3.2.1.20
   Maltose + Amylotriose <-> D-Glucose + Maltotetraose  (cytosol)
   Genes: (peg.3560) or (peg.3561)

630. Amylomaltase (maltotetraose), EC 2.4.1.25, 2.4.1.8, 3.2.1.20
   Maltose + Maltotetraose <-> D-Glucose + Maltopentaose  (cytosol)
   Genes: (peg.3560) or (peg.3561)

631. Amylomaltase (maltopentaose), EC 2.4.1.25, 2.4.1.8, 3.2.1.20
   Maltose + Maltopentaose <-> D-Glucose + Maltohexaose  (cytosol)
   Genes: (peg.3560) or (peg.3561)

632. Amylomaltase (maltohexaose), EC 2.4.1.25
   Maltose + Maltohexaose <-> D-Glucose + Maltoheptaose  (cytosol)
   Genes: (peg.3560) or (peg.3561)

633. 2,5-diketo-D-gluconate reductase, EC 1.1.1.-, 1.1.1.274
   NADPH + H+ + 2,5-diketo-D-gluconate <-> NADP + 2-Dehydro-L-gulonate  (cytosol)
   Genes: peg.1418

634. ATP pyrophosphate-lyase (cyclizing), EC 4.6.1.1
   ATP -> PPi + cAMP  (cytosol)
   Genes: (peg.3777) or (peg.3778)

635. Acetyl-CoA:carbon-dioxide ligase (ADP-forming), EC 6.4.1.2
   ATP + Acetyl-CoA + H2CO3 <-> ADP + Phosphate + H+ + Malonyl-CoA  (cytosol)
   Genes: peg.1169

636. Copper transport via ABC system
   H2O [cytosol] + ATP [cytosol] + Cu2+ [extracellular] -> ADP [cytosol] + Phosphate [cytosol] + Cu2+ [cytosol] + H+ [cytosol]
   Genes: (peg.1891) or (peg.2403) or (peg.2521)

637. Copper export via ATPase, EC 3.6.3.-, 3.6.3.4, 3.A.3.-.-
   H2O [cytosol] + ATP [cytosol] + Cu2+ [cytosol] -> ADP [cytosol] + Phosphate [cytosol] + Cu2+ [extracellular] + H+ [cytosol]
   Genes: (peg.1891) or (peg.2403) or (peg.2521)